Cardiolipin Biosynthesis CL(13:0/i-13:0/a-15:0/18:2(9Z,11Z)) (SMP0197163)

Organism: Homo sapiens
Category: Metabolite Pathway / Metabolic

Description
Cardiolipin (CL) is an important component of the inner mitochondrial membrane where it constitutes about 20% of the total lipid composition. It is essential for the optimal function of numerous enzymes that are involved in mitochondrial energy metabolism (Wikipedia). Cardiolipin biosynthesis occurs mainly in the mitochondria, but there also exists an alternative synthesis route for CDP-diacylglycerol that takes place in the endoplasmic reticulum. This second route may supplement this pathway. All membrane-localized enzymes are coloured dark green in the image. First, dihydroxyacetone phosphate (or glycerone phosphate) from glycolysis is used by the cytosolic enzyme glycerol-3-phosphate dehydrogenase [NAD(+)] to synthesize sn-glycerol 3-phosphate. Second, the mitochondrial outer membrane enzyme glycerol-3-phosphate acyltransferase esterifies an acyl-group to the sn-1 position of sn-glycerol 3-phosphate to form 1-acyl-sn-glycerol 3-phosphate (lysophosphatidic acid or LPA). Third, the enzyme 1-acyl-sn-glycerol-3-phosphate acyltransferase converts LPA into phosphatidic acid (PA or 1,2-diacyl-sn-glycerol 3-phosphate) by esterifying an acyl-group to the sn-2 position of the glycerol backbone. PA is then transferred to the inner mitochondrial membrane to continue cardiolipin synthesis. Fourth, magnesium-dependent phosphatidate cytidylyltransferase catalyzes the conversion of PA into CDP-diacylglycerol. Fifth, CDP-diacylglycerol--glycerol-3-phosphate 3-phosphatidyltransferase synthesizes phosphatidylglycerophosphate (PGP). Sixth, phosphatidylglycerophosphatase and protein-tyrosine phosphatase dephosphorylates PGP to form phosphatidylglycerol (PG). Last, cardiolipin synthase catalyzes the synthesis of cardiolipin by transferring a phosphatidyl group from a second CDP-diacylglycerol to PG. It requires a divalent metal cation cofactor.

Reactions among these elements
1. Dihydroxyacetone phosphate + NADH => Glycerol 3-phosphate + NAD; enzyme: Glycerol-3-phosphate dehydrogenase [NAD(+)], cytoplasmic (GPD1)

Proteins
Glycerol-3-phosphate dehydrogenase [NAD(+)], cytoplasmic (GPD1, P21695); 1-Acyl-sn-glycerol-3-phosphate acyltransferase epsilon (AGPAT5, Q9NUQ2); Phosphatidate cytidylyltransferase 2 (CDS2, O95674); CDP-diacylglycerol--glycerol-3-phosphate 3-phosphatidyltransferase, mitochondrial (PGS1, Q32NB8); Phosphatidylglycerophosphatase and protein-tyrosine phosphatase 1 (PTPMT1, Q8WUK0); Cardiolipin synthase (CRLS1, Q9UJA2); Glycerol-3-phosphate acyltransferase

Genes in the diagram
GPAM

Metabolites
CDP-DG(a-15:0/18:2(9Z,11Z)); Coenzyme A; Cytidine monophosphate; Cytidine triphosphate; Dihydroxyacetone phosphate; Glycerol 3-phosphate; Hydrogen Ion; Isotridecanoyl-CoA; NAD; NADH; PG(16:0/16:0); Phosphate; Pyrophosphate; Tridecanoyl-CoA; Water

References
PMID 16678169, PMID 21173190, PMID 22409430, PMID 16460752, PMID 24549054, PMID 7772607, PMID 14702039, PMID 17974005